Generic genome-scale metabolic model of Homo sapiens (QuantitativeBiology/ai-hackathon-humangem): Carnitine shuttle (endoplasmic reticular)
Organism: Homo sapiens
131 reactions and 6 genes.

1. Acetyl-CoA:carnitine O-acetyltransferase, EC 2.3.1.7
   CoA + O-acetylcarnitine <-> acetyl-CoA + L-carnitine  (endoplasmic reticulum)
   Genes: CRAT
   Evidence: PMID 14598172, 2351134, 6361812, 8132483
   Rhea 21136; KEGG R02396; MetaNetX MNXR190198

2. solute carrier (L-carnitine)
   L-carnitine [cytosol] + O-acetylcarnitine [endoplasmic reticulum] <-> L-carnitine [endoplasmic reticulum] + O-acetylcarnitine [cytosol]
   Genes: SLC22A5
   Evidence: PMID 14598172, 18406340, 6361812, 8132483, 1735445, 1988962, 2351134, 2355017, 7892212
   MetaNetX MNXR96898

3. solute carrier (L-carnitine)
   L-carnitine [cytosol] + malonyl-carnitine [endoplasmic reticulum] <-> L-carnitine [endoplasmic reticulum] + malonyl-carnitine [cytosol]
   Genes: SLC25A20
   Evidence: PMID 14598172, 18406340, 6361812, 8132483, 1735445, 1988962, 2351134, 2355017, 7892212
   MetaNetX MNXR105420

4. palmitoyl-CoA:L-carnitine O-palmitoyltransferase, EC 2.3.1.7
   CoA + malonyl-carnitine <-> L-carnitine + malonyl-CoA  (endoplasmic reticulum)
   Genes: CRAT
   Evidence: PMID 1735445, 1988962, 2355017, 6361812, 7892212
   MetaNetX MNXR157400

5. solute carrier (dodecanoylcarnitine)
   dodecanoylcarnitine [endoplasmic reticulum] + L-carnitine [cytosol] <-> dodecanoylcarnitine [cytosol] + L-carnitine [endoplasmic reticulum]
   Genes: SLC22A5
   MetaNetX MNXR158542

6. carnitine O-acetyltransferase (dodecanoylcarnitine), EC 2.3.1.7
   CoA + dodecanoylcarnitine <-> lauroyl-CoA + L-carnitine  (endoplasmic reticulum)
   Genes: CRAT
   MetaNetX MNXR190348

7. solute carrier (L-carnitine)
   L-carnitine [cytosol] + tridecanoylcarnitine [endoplasmic reticulum] <-> L-carnitine [endoplasmic reticulum] + tridecanoylcarnitine [cytosol]
   Genes: SLC22A5

8. carnitine O-acetyltransferase (tridecanoylcarnitine), EC 2.3.1.7
   CoA + tridecanoylcarnitine <-> L-carnitine + tridecanoyl-CoA  (endoplasmic reticulum)
   Genes: CRAT

9. solute carrier (L-carnitine)
   L-carnitine [cytosol] + tetradecanoylcarnitine [endoplasmic reticulum] <-> L-carnitine [endoplasmic reticulum] + tetradecanoylcarnitine [cytosol]
   Genes: SLC22A5
   MetaNetX MNXR155030

10. carnitine O-acetyltransferase (tetradecanoylcarnitine), EC 2.3.1.7
   CoA + tetradecanoylcarnitine <-> L-carnitine + myristoyl-CoA  (endoplasmic reticulum)
   Genes: CRAT
   MetaNetX MNXR189492

11. solute carrier (L-carnitine)
   L-carnitine [cytosol] + tetradecenoylcarnitine(5) [endoplasmic reticulum] <-> L-carnitine [endoplasmic reticulum] + tetradecenoylcarnitine(5) [cytosol]
   Genes: SLC22A5

12. carnitine O-acetyltransferase ((9E)-tetradecenoyl-CoA), EC 2.3.1.7
   (9E)-tetradecenoyl-CoA + L-carnitine <-> CoA + tetradecenoylcarnitine(5)  (endoplasmic reticulum)
   Genes: CRAT

13. solute carrier (L-carnitine)
   L-carnitine [cytosol] + tetradecenoylcarnitine(7) [endoplasmic reticulum] <-> L-carnitine [endoplasmic reticulum] + tetradecenoylcarnitine(7) [cytosol]
   Genes: SLC22A5

14. carnitine O-acetyltransferase ((7Z)-tetradecenoyl-CoA), EC 2.3.1.7
   (7Z)-tetradecenoyl-CoA + L-carnitine <-> CoA + tetradecenoylcarnitine(7)  (endoplasmic reticulum)
   Genes: CRAT

15. solute carrier (L-carnitine)
   L-carnitine [cytosol] + tetradecenoylcarnitine(9) [endoplasmic reticulum] <-> L-carnitine [endoplasmic reticulum] + tetradecenoylcarnitine(9) [cytosol]
   Genes: SLC22A5

16. carnitine O-acetyltransferase (5-tetradecenoyl-CoA), EC 2.3.1.7
   5-tetradecenoyl-CoA + L-carnitine <-> CoA + tetradecenoylcarnitine(9)  (endoplasmic reticulum)
   Genes: CRAT

17. solute carrier (L-carnitine)
   L-carnitine [cytosol] + pentadecanoylcarnitine [endoplasmic reticulum] <-> L-carnitine [endoplasmic reticulum] + pentadecanoylcarnitine [cytosol]
   Genes: SLC22A5

18. carnitine O-acetyltransferase (pentadecanoylcarnitine), EC 2.3.1.7
   CoA + pentadecanoylcarnitine <-> L-carnitine + pentadecanoyl-CoA  (endoplasmic reticulum)
   Genes: CRAT

19. solute carrier (L-carnitine)
   L-carnitine [cytosol] + L-palmitoylcarnitine [endoplasmic reticulum] <-> L-carnitine [endoplasmic reticulum] + L-palmitoylcarnitine [cytosol]
   Genes: SLC22A5
   Evidence: PMID 14598172, 18406340, 6361812, 8132483, 1735445, 1988962, 2351134, 2355017, 7892212, 9399886
   MetaNetX MNXR105417

20. palmitoyl-CoA:L-carnitine O-palmitoyltransferase, EC 2.3.1.7
   CoA + L-palmitoylcarnitine <-> L-carnitine + palmitoyl-CoA  (endoplasmic reticulum)
   Genes: CRAT
   Evidence: PMID 1735445, 1988962, 2355017, 6361812, 7892212, 7711730
   Rhea 12661; KEGG R01923; MetaNetX MNXR190744

21. solute carrier (hexadecenoylcarnitine(9))
   hexadecenoylcarnitine(9) [endoplasmic reticulum] + L-carnitine [cytosol] <-> hexadecenoylcarnitine(9) [cytosol] + L-carnitine [endoplasmic reticulum]
   Genes: SLC22A5
   MetaNetX MNXR158548

22. carnitine O-acetyltransferase (7-hexadecenoyl-CoA), EC 2.3.1.7
   7-hexadecenoyl-CoA + L-carnitine <-> CoA + hexadecenoylcarnitine(9)  (endoplasmic reticulum)
   Genes: CRAT
   MetaNetX MNXR158547

23. solute carrier (L-carnitine)
   L-carnitine [cytosol] + palmitoleoyl-carnitine [endoplasmic reticulum] <-> L-carnitine [endoplasmic reticulum] + palmitoleoyl-carnitine [cytosol]
   Genes: SLC22A5
   Evidence: PMID 14598172, 18406340, 6361812, 8132483, 1735445, 1988962, 2351134, 2355017, 7892212
   MetaNetX MNXR105418

24. palmitoyl-CoA:L-carnitine O-palmitoyltransferase, EC 2.3.1.7
   CoA + palmitoleoyl-carnitine <-> L-carnitine + palmitoleoyl-CoA  (endoplasmic reticulum)
   Genes: CRAT
   Evidence: PMID 1735445, 1988962, 2355017, 6361812, 7892212
   MetaNetX MNXR96387

25. solute carrier (heptadecanoylcarnitine)
   heptadecanoylcarnitine [endoplasmic reticulum] + L-carnitine [cytosol] <-> heptadecanoylcarnitine [cytosol] + L-carnitine [endoplasmic reticulum]
   Genes: SLC22A5
   MetaNetX MNXR158549

26. carnitine O-acetyltransferase (heptadecanoylcarnitine), EC 2.3.1.7
   CoA + heptadecanoylcarnitine <-> heptadecanoyl-CoA + L-carnitine  (endoplasmic reticulum)
   Genes: CRAT
   MetaNetX MNXR100686

27. solute carrier (heptadecenoylcarnitine(7))
   heptadecenoylcarnitine(7) [endoplasmic reticulum] + L-carnitine [cytosol] <-> heptadecenoylcarnitine(7) [cytosol] + L-carnitine [endoplasmic reticulum]
   Genes: SLC22A5

28. carnitine O-acetyltransferase ((10Z)-heptadecenoyl-CoA), EC 2.3.1.7
   (10Z)-heptadecenoyl-CoA + L-carnitine <-> CoA + heptadecenoylcarnitine(7)  (endoplasmic reticulum)
   Genes: CRAT

29. solute carrier (heptadecenoylcarnitine(8))
   heptadecenoylcarnitine(8) [endoplasmic reticulum] + L-carnitine [cytosol] <-> heptadecenoylcarnitine(8) [cytosol] + L-carnitine [endoplasmic reticulum]
   Genes: SLC22A5

30. carnitine O-acetyltransferase (9-heptadecenoyl-CoA), EC 2.3.1.7
   9-heptadecenoyl-CoA + L-carnitine <-> CoA + heptadecenoylcarnitine(8)  (endoplasmic reticulum)
   Genes: CRAT

31. solute carrier (L-carnitine)
   L-carnitine [cytosol] + stearoylcarnitine [endoplasmic reticulum] <-> L-carnitine [endoplasmic reticulum] + stearoylcarnitine [cytosol]
   Genes: SLC22A5

32. carnitine O-acetyltransferase (stearoylcarnitine), EC 2.3.1.7
   CoA + stearoylcarnitine <-> L-carnitine + stearoyl-CoA  (endoplasmic reticulum)
   Genes: CRAT

33. solute carrier (L-carnitine)
   L-carnitine [cytosol] + octadecenoylcarnitine(5) [endoplasmic reticulum] <-> L-carnitine [endoplasmic reticulum] + octadecenoylcarnitine(5) [cytosol]
   Genes: SLC22A5

34. carnitine O-acetyltransferase ((13Z)-octadecenoyl-CoA), EC 2.3.1.7
   (13Z)-octadecenoyl-CoA + L-carnitine <-> CoA + octadecenoylcarnitine(5)  (endoplasmic reticulum)
   Genes: CRAT

35. solute carrier (L-carnitine)
   L-carnitine [cytosol] + (11Z)-octadecenoylcarnitine [endoplasmic reticulum] <-> L-carnitine [endoplasmic reticulum] + (11Z)-octadecenoylcarnitine [cytosol]
   Genes: SLC22A5

36. carnitine O-acetyltransferase (octadecenoylcarnitine(7)), EC 2.3.1.7
   CoA + (11Z)-octadecenoylcarnitine <-> cis-vaccenoyl-CoA + L-carnitine  (endoplasmic reticulum)
   Genes: CRAT

37. solute carrier (L-carnitine)
   L-carnitine [endoplasmic reticulum] + L-oleoylcarnitine [cytosol] -> L-carnitine [cytosol] + L-oleoylcarnitine [endoplasmic reticulum]
   Genes: SLC22A5
   Evidence: PMID 14598172, 18406340, 6361812, 8132483, 1735445, 1988962, 2351134, 2355017, 7892212

38. solute carrier (L-carnitine)
   L-carnitine [cytosol] + (7Z)-octadecenoylcarnitine [endoplasmic reticulum] <-> L-carnitine [endoplasmic reticulum] + (7Z)-octadecenoylcarnitine [cytosol]
   Genes: SLC22A5

39. carnitine O-acetyltransferase (L-oleoylcarnitine), EC 2.3.1.7
   CoA + L-oleoylcarnitine <-> L-carnitine + oleoyl-CoA  (endoplasmic reticulum)
   Genes: CRAT
   Evidence: PMID 1735445, 1988962, 2355017, 6361812, 7892212

40. solute carrier ((9E)-octadecenoylcarnitine)
   (9E)-octadecenoylcarnitine [cytosol] + L-carnitine [endoplasmic reticulum] -> (9E)-octadecenoylcarnitine [endoplasmic reticulum] + L-carnitine [cytosol]
   Genes: SLC22A5
   MetaNetX MNXR158557

41. carnitine O-acetyltransferase ((9E)-octadecenoylcarnitine), EC 2.3.1.7
   (9E)-octadecenoylcarnitine + CoA -> (9E)-octadecenoyl-CoA + L-carnitine  (endoplasmic reticulum)
   Genes: CRAT

42. carnitine O-acetyltransferase ((7Z)-octadecenoyl-CoA), EC 2.3.1.7
   (7Z)-octadecenoyl-CoA + L-carnitine <-> CoA + (7Z)-octadecenoylcarnitine  (endoplasmic reticulum)
   Genes: CRAT

43. solute carrier ((6Z,9Z)-octadecadienoylcarnitine)
   (6Z,9Z)-octadecadienoylcarnitine [cytosol] + L-carnitine [endoplasmic reticulum] -> (6Z,9Z)-octadecadienoylcarnitine [endoplasmic reticulum] + L-carnitine [cytosol]
   Genes: SLC22A5
   MetaNetX MNXR158560

44. carnitine O-acetyltransferase ((6Z,9Z)-octadecadienoylcarnitine), EC 2.3.1.7
   (6Z,9Z)-octadecadienoylcarnitine + CoA -> (6Z,9Z)-octadecadienoyl-CoA + L-carnitine  (endoplasmic reticulum)
   Genes: CRAT

45. solute carrier (L-carnitine)
   L-carnitine [cytosol] + nonadecanoylcarnitine [endoplasmic reticulum] <-> L-carnitine [endoplasmic reticulum] + nonadecanoylcarnitine [cytosol]
   Genes: SLC22A5

46. carnitine O-acetyltransferase (nonadecanoylcarnitine), EC 2.3.1.7
   CoA + nonadecanoylcarnitine <-> L-carnitine + nonadecanoyl-CoA  (endoplasmic reticulum)
   Genes: CRAT

47. solute carrier (eicosanoylcarnitine)
   eicosanoylcarnitine [endoplasmic reticulum] + L-carnitine [cytosol] <-> eicosanoylcarnitine [cytosol] + L-carnitine [endoplasmic reticulum]
   Genes: SLC22A5

48. carnitine O-acetyltransferase (eicosanoylcarnitine), EC 2.3.1.7
   CoA + eicosanoylcarnitine <-> eicosanoyl-CoA + L-carnitine  (endoplasmic reticulum)
   Genes: CRAT

49. solute carrier (eicosenoylcarnitine(9))
   eicosenoylcarnitine(9) [endoplasmic reticulum] + L-carnitine [cytosol] <-> eicosenoylcarnitine(9) [cytosol] + L-carnitine [endoplasmic reticulum]
   Genes: SLC22A5

50. carnitine O-acetyltransferase ((11Z)-eicosenoyl-CoA), EC 2.3.1.7
   (11Z)-eicosenoyl-CoA + L-carnitine <-> CoA + eicosenoylcarnitine(9)  (endoplasmic reticulum)
   Genes: CRAT

51. solute carrier (eicosenoylcarnitine(11))
   eicosenoylcarnitine(11) [endoplasmic reticulum] + L-carnitine [cytosol] <-> eicosenoylcarnitine(11) [cytosol] + L-carnitine [endoplasmic reticulum]
   Genes: SLC22A5

52. carnitine O-acetyltransferase (9-eicosenoyl-CoA), EC 2.3.1.7
   9-eicosenoyl-CoA + L-carnitine <-> CoA + eicosenoylcarnitine(11)  (endoplasmic reticulum)
   Genes: CRAT

53. solute carrier (eicosenoylcarnitine(7))
   eicosenoylcarnitine(7) [endoplasmic reticulum] + L-carnitine [cytosol] <-> eicosenoylcarnitine(7) [cytosol] + L-carnitine [endoplasmic reticulum]
   Genes: SLC22A5

54. carnitine O-acetyltransferase ((13Z)-eicosenoyl-CoA), EC 2.3.1.7
   (13Z)-eicosenoyl-CoA + L-carnitine <-> CoA + eicosenoylcarnitine(7)  (endoplasmic reticulum)
   Genes: CRAT

55. solute carrier ((8Z,11Z)-eicosadienoylcarnitine)
   (8Z,11Z)-eicosadienoylcarnitine [cytosol] + L-carnitine [endoplasmic reticulum] <-> (8Z,11Z)-eicosadienoylcarnitine [endoplasmic reticulum] + L-carnitine [cytosol]
   Genes: SLC22A5

56. carnitine O-acetyltransferase ((8Z,11Z)-eicosadienoyl-CoA), EC 2.3.1.7
   (8Z,11Z)-eicosadienoyl-CoA + L-carnitine <-> (8Z,11Z)-eicosadienoylcarnitine + CoA  (endoplasmic reticulum)
   Genes: CRAT

57. solute carrier ((5Z,8Z,11Z)-eicosatrienoylcarnitine)
   (5Z,8Z,11Z)-eicosatrienoylcarnitine [cytosol] + L-carnitine [endoplasmic reticulum] <-> (5Z,8Z,11Z)-eicosatrienoylcarnitine [endoplasmic reticulum] + L-carnitine [cytosol]
   Genes: SLC22A5

58. carnitine O-acetyltransferase ((5Z,8Z,11Z)-eicosatrienoyl-CoA), EC 2.3.1.7
   (5Z,8Z,11Z)-eicosatrienoyl-CoA + L-carnitine <-> (5Z,8Z,11Z)-eicosatrienoylcarnitine + CoA  (endoplasmic reticulum)
   Genes: CRAT

59. solute carrier (heneicosanoylcarnitine)
   heneicosanoylcarnitine [endoplasmic reticulum] + L-carnitine [cytosol] <-> heneicosanoylcarnitine [cytosol] + L-carnitine [endoplasmic reticulum]
   Genes: SLC22A5
   MetaNetX MNXR158575

60. carnitine O-acetyltransferase (heneicosanoylcarnitine), EC 2.3.1.7
   CoA + heneicosanoylcarnitine <-> heneicosanoyl-CoA + L-carnitine  (endoplasmic reticulum)
   Genes: CRAT
   MetaNetX MNXR158574

61. solute carrier (docosanoylcarnitine)
   docosanoylcarnitine [endoplasmic reticulum] + L-carnitine [cytosol] <-> docosanoylcarnitine [cytosol] + L-carnitine [endoplasmic reticulum]
   Genes: SLC22A5
   MetaNetX MNXR158577

62. carnitine O-acetyltransferase (docosanoylcarnitine), EC 2.3.1.7
   CoA + docosanoylcarnitine <-> docosanoyl-CoA + L-carnitine  (endoplasmic reticulum)
   Genes: CRAT
   MetaNetX MNXR158576

63. solute carrier (docosenoylcarnitine)
   docosenoylcarnitine [endoplasmic reticulum] + L-carnitine [cytosol] <-> docosenoylcarnitine [cytosol] + L-carnitine [endoplasmic reticulum]
   Genes: SLC22A5

64. carnitine O-acetyltransferase ((13Z)-docosenoyl-CoA), EC 2.3.1.7
   (13Z)-docosenoyl-CoA + L-carnitine <-> CoA + docosenoylcarnitine  (endoplasmic reticulum)
   Genes: CRAT

65. solute carrier (docosenoylcarnitine(11))
   docosenoylcarnitine(11) [endoplasmic reticulum] + L-carnitine [cytosol] <-> docosenoylcarnitine(11) [cytosol] + L-carnitine [endoplasmic reticulum]
   Genes: SLC22A5

66. carnitine O-acetyltransferase ((11Z)-docosenoyl-CoA), EC 2.3.1.7
   (11Z)-docosenoyl-CoA + L-carnitine <-> CoA + docosenoylcarnitine(11)  (endoplasmic reticulum)
   Genes: CRAT

67. solute carrier (L-carnitine)
   L-carnitine [cytosol] + octadecatrienoylcarnitine [endoplasmic reticulum] <-> L-carnitine [endoplasmic reticulum] + octadecatrienoylcarnitine [cytosol]
   Genes: SLC22A5

68. carnitine O-acetyltransferase (octadecatrienoylcarnitine), EC 2.3.1.7
   CoA + octadecatrienoylcarnitine <-> L-carnitine + linolenoyl-CoA  (endoplasmic reticulum)
   Genes: CRAT

69. solute carrier ((6Z,9Z,12Z,15Z)-octadecatetraenoylcarnitine)
   (6Z,9Z,12Z,15Z)-octadecatetraenoylcarnitine [cytosol] + L-carnitine [endoplasmic reticulum] <-> (6Z,9Z,12Z,15Z)-octadecatetraenoylcarnitine [endoplasmic reticulum] + L-carnitine [cytosol]
   Genes: SLC22A5
   MetaNetX MNXR158584

70. carnitine O-acetyltransferase ((6Z,9Z,12Z,15Z)-octadecatetraenoyl-CoA), EC 2.3.1.7
   (6Z,9Z,12Z,15Z)-octadecatetraenoyl-CoA + L-carnitine <-> (6Z,9Z,12Z,15Z)-octadecatetraenoylcarnitine + CoA  (endoplasmic reticulum)
   Genes: CRAT
   MetaNetX MNXR104602

71. solute carrier ((8Z,11Z,14Z,17Z)-eicosatetraenoylcarnitine)
   (8Z,11Z,14Z,17Z)-eicosatetraenoylcarnitine [cytosol] + L-carnitine [endoplasmic reticulum] <-> (8Z,11Z,14Z,17Z)-eicosatetraenoylcarnitine [endoplasmic reticulum] + L-carnitine [cytosol]
   Genes: SLC22A5

72. carnitine O-acetyltransferase ((8Z,11Z,14Z,17Z)-eicosatetraenoyl-CoA), EC 2.3.1.7
   (8Z,11Z,14Z,17Z)-eicosatetraenoyl-CoA + L-carnitine <-> (8Z,11Z,14Z,17Z)-eicosatetraenoylcarnitine + CoA  (endoplasmic reticulum)
   Genes: CRAT

73. solute carrier ((5Z,8Z,11Z,14Z,17Z)-eicosapentaenoylcarnitine)
   (5Z,8Z,11Z,14Z,17Z)-eicosapentaenoylcarnitine [cytosol] + L-carnitine [endoplasmic reticulum] <-> (5Z,8Z,11Z,14Z,17Z)-eicosapentaenoylcarnitine [endoplasmic reticulum] + L-carnitine [cytosol]
   Genes: SLC22A5

74. carnitine O-acetyltransferase ((5Z,8Z,11Z,14Z,17Z)-eicosapentaenoyl-CoA), EC 2.3.1.7
   (5Z,8Z,11Z,14Z,17Z)-eicosapentaenoyl-CoA + L-carnitine <-> (5Z,8Z,11Z,14Z,17Z)-eicosapentaenoylcarnitine + CoA  (endoplasmic reticulum)
   Genes: CRAT

75. solute carrier ((7Z,10Z,13Z,16Z,19Z)-docosapentaenoylcarnitine)
   (7Z,10Z,13Z,16Z,19Z)-docosapentaenoylcarnitine [cytosol] + L-carnitine [endoplasmic reticulum] <-> (7Z,10Z,13Z,16Z,19Z)-docosapentaenoylcarnitine [endoplasmic reticulum] + L-carnitine [cytosol]
   Genes: SLC22A5
   MetaNetX MNXR158587

76. carnitine O-acetyltransferase ((7Z,10Z,13Z,16Z,19Z)-docosapentaenoyl-CoA), EC 2.3.1.7
   (7Z,10Z,13Z,16Z,19Z)-docosapentaenoyl-CoA + L-carnitine <-> (7Z,10Z,13Z,16Z,19Z)-docosapentaenoylcarnitine + CoA  (endoplasmic reticulum)
   Genes: CRAT
   MetaNetX MNXR96771

77. solute carrier (docosahexaenoylcarnitine)
   docosahexaenoylcarnitine [endoplasmic reticulum] + L-carnitine [cytosol] <-> docosahexaenoylcarnitine [cytosol] + L-carnitine [endoplasmic reticulum]
   Genes: SLC22A5
   MetaNetX MNXR158588

78. carnitine O-acetyltransferase ((4Z,7Z,10Z,13Z,16Z,19Z)-docosahexaenoyl-CoA), EC 2.3.1.7
   (4Z,7Z,10Z,13Z,16Z,19Z)-docosahexaenoyl-CoA + L-carnitine <-> CoA + docosahexaenoylcarnitine  (endoplasmic reticulum)
   Genes: CRAT
   MetaNetX MNXR96403

79. solute carrier ((11Z,14Z,17Z)-eicosatrienoylcarnitine)
   (11Z,14Z,17Z)-eicosatrienoylcarnitine [cytosol] + L-carnitine [endoplasmic reticulum] <-> (11Z,14Z,17Z)-eicosatrienoylcarnitine [endoplasmic reticulum] + L-carnitine [cytosol]
   Genes: SLC22A5

80. carnitine O-acetyltransferase ((11Z,14Z,17Z)-eicosatrienoyl-CoA), EC 2.3.1.7
   (11Z,14Z,17Z)-eicosatrienoyl-CoA + L-carnitine <-> (11Z,14Z,17Z)-eicosatrienoylcarnitine + CoA  (endoplasmic reticulum)
   Genes: CRAT

81. solute carrier (13,16,19-docosatrienoylcarnitine)
   13,16,19-docosatrienoylcarnitine [cytosol] + L-carnitine [endoplasmic reticulum] <-> 13,16,19-docosatrienoylcarnitine [endoplasmic reticulum] + L-carnitine [cytosol]
   Genes: SLC22A5

82. carnitine O-acetyltransferase (13,16,19-docosatrienoyl-CoA), EC 2.3.1.7
   13,16,19-docosatrienoyl-CoA + L-carnitine <-> 13,16,19-docosatrienoylcarnitine + CoA  (endoplasmic reticulum)
   Genes: CRAT

83. solute carrier (10,13,16,19-docosatetraenoylcarnitine)
   10,13,16,19-docosatetraenoylcarnitine [cytosol] + L-carnitine [endoplasmic reticulum] <-> 10,13,16,19-docosatetraenoylcarnitine [endoplasmic reticulum] + L-carnitine [cytosol]
   Genes: SLC22A5

84. carnitine O-acetyltransferase (10,13,16,19-docosatetraenoyl-CoA), EC 2.3.1.7
   10,13,16,19-docosatetraenoyl-CoA + L-carnitine <-> 10,13,16,19-docosatetraenoylcarnitine + CoA  (endoplasmic reticulum)
   Genes: CRAT

85. solute carrier (12,15,18,21-tetracosatetraenoylcarnitine)
   12,15,18,21-tetracosatetraenoylcarnitine [cytosol] + L-carnitine [endoplasmic reticulum] <-> 12,15,18,21-tetracosatetraenoylcarnitine [endoplasmic reticulum] + L-carnitine [cytosol]
   Genes: SLC22A5

86. carnitine O-acetyltransferase (12,15,18,21-tetracosatetraenoyl-CoA), EC 2.3.1.7
   12,15,18,21-tetracosatetraenoyl-CoA + L-carnitine <-> 12,15,18,21-tetracosatetraenoylcarnitine + CoA  (endoplasmic reticulum)
   Genes: CRAT

87. solute carrier (L-carnitine)
   L-carnitine [cytosol] + linoleic-carnitine [endoplasmic reticulum] <-> L-carnitine [endoplasmic reticulum] + linoleic-carnitine [cytosol]
   Genes: SLC22A5
   MetaNetX MNXR105419

88. palmitoyl-CoA:L-carnitine O-palmitoyltransferase, EC 2.3.1.7
   CoA + linoleic-carnitine <-> L-carnitine + linoleoyl-CoA  (endoplasmic reticulum)
   Genes: CRAT
   MetaNetX MNXR101105

89. solute carrier (gamma-linolenoylcarnitine)
   gamma-linolenoylcarnitine [endoplasmic reticulum] + L-carnitine [cytosol] <-> gamma-linolenoylcarnitine [cytosol] + L-carnitine [endoplasmic reticulum]
   Genes: SLC22A5
   MetaNetX MNXR155037

90. carnitine O-acetyltransferase (gamma-linolenoylcarnitine), EC 2.3.1.7
   CoA + gamma-linolenoylcarnitine <-> gamma-linolenoyl-CoA + L-carnitine  (endoplasmic reticulum)
   Genes: CRAT
   MetaNetX MNXR101112

91. solute carrier (eicosatrienoylcarnitine)
   eicosatrienoylcarnitine [endoplasmic reticulum] + L-carnitine [cytosol] <-> eicosatrienoylcarnitine [cytosol] + L-carnitine [endoplasmic reticulum]
   Genes: SLC22A5

92. carnitine O-acetyltransferase (eicosatrienoylcarnitine), EC 2.3.1.7
   CoA + eicosatrienoylcarnitine <-> dihomo-gamma-linolenoyl-CoA + L-carnitine  (endoplasmic reticulum)
   Genes: CRAT

93. solute carrier (arachidonyl-carnitine)
   arachidonyl-carnitine [endoplasmic reticulum] + L-carnitine [cytosol] <-> arachidonyl-carnitine [cytosol] + L-carnitine [endoplasmic reticulum]
   Genes: SLC22A5
   MetaNetX MNXR105421

94. palmitoyl-CoA:L-carnitine O-palmitoyltransferase, EC 2.3.1.7
   arachidonyl-carnitine + CoA <-> arachidonoyl-CoA + L-carnitine  (endoplasmic reticulum)
   Genes: CRAT
   MetaNetX MNXR96400

95. solute carrier (L-carnitine)
   L-carnitine [cytosol] + docosatetraenoylcarnitine [endoplasmic reticulum] <-> L-carnitine [endoplasmic reticulum] + docosatetraenoylcarnitine [cytosol]
   Genes: SLC22A5
   MetaNetX MNXR158597

96. carnitine O-acetyltransferase ((7Z,10Z,13Z,16Z)-docosatetraenoyl-CoA), EC 2.3.1.7
   (7Z,10Z,13Z,16Z)-docosatetraenoyl-CoA + L-carnitine <-> CoA + docosatetraenoylcarnitine  (endoplasmic reticulum)
   Genes: CRAT

97. solute carrier ((4Z,7Z,10Z,13Z,16Z)-docosapentaenoylcarnitine)
   (4Z,7Z,10Z,13Z,16Z)-docosapentaenoylcarnitine [cytosol] + L-carnitine [endoplasmic reticulum] <-> (4Z,7Z,10Z,13Z,16Z)-docosapentaenoylcarnitine [endoplasmic reticulum] + L-carnitine [cytosol]
   Genes: SLC22A5
   MetaNetX MNXR158597

98. carnitine O-acetyltransferase ((4Z,7Z,10Z,13Z,16Z)-docosapentaenoyl-CoA), EC 2.3.1.7
   (4Z,7Z,10Z,13Z,16Z)-docosapentaenoyl-CoA + L-carnitine <-> (4Z,7Z,10Z,13Z,16Z)-docosapentaenoylcarnitine + CoA  (endoplasmic reticulum)
   Genes: CRAT
   MetaNetX MNXR97196

99. solute carrier (eicosadienoylcarnitine)
   eicosadienoylcarnitine [endoplasmic reticulum] + L-carnitine [cytosol] <-> eicosadienoylcarnitine [cytosol] + L-carnitine [endoplasmic reticulum]
   Genes: SLC22A5
   MetaNetX MNXR158599

100. carnitine O-acetyltransferase ((11Z,14Z)-eicosadienoyl-CoA), EC 2.3.1.7
   (11Z,14Z)-eicosadienoyl-CoA + L-carnitine <-> CoA + eicosadienoylcarnitine  (endoplasmic reticulum)
   Genes: CRAT
   MetaNetX MNXR158598

101. solute carrier ((13Z,16Z)-docosadienoylcarnitine)
   (13Z,16Z)-docosadienoylcarnitine [cytosol] + L-carnitine [endoplasmic reticulum] <-> (13Z,16Z)-docosadienoylcarnitine [endoplasmic reticulum] + L-carnitine [cytosol]
   Genes: SLC22A5

102. carnitine O-acetyltransferase ((13Z,16Z)-docosadienoyl-CoA), EC 2.3.1.7
   (13Z,16Z)-docosadienoyl-CoA + L-carnitine <-> (13Z,16Z)-docosadienoylcarnitine + CoA + H+  (endoplasmic reticulum)
   Genes: CRAT

103. solute carrier (10,13,16-docosatrienoylcarnitine)
   10,13,16-docosatrienoylcarnitine [cytosol] + L-carnitine [endoplasmic reticulum] <-> 10,13,16-docosatrienoylcarnitine [endoplasmic reticulum] + L-carnitine [cytosol]
   Genes: SLC22A5

104. carnitine O-acetyltransferase (10,13,16-docosatrienoyl-CoA), EC 2.3.1.7
   10,13,16-docosatrienoyl-CoA + L-carnitine <-> 10,13,16-docosatrienoylcarnitine + CoA  (endoplasmic reticulum)
   Genes: CRAT

105. carnitine O-palmitoyltransferase (tricosanoylcarnitine), EC 2.3.1.21
   CoA + tricosanoylcarnitine <-> L-carnitine + tricosanoyl-CoA  (cytosol)
   Genes: CPT1A or CPT1C or CPT1B

106. solute carrier (L-carnitine)
   L-carnitine [cytosol] + tricosanoylcarnitine [endoplasmic reticulum] <-> L-carnitine [endoplasmic reticulum] + tricosanoylcarnitine [cytosol]
   Genes: SLC22A5

107. carnitine O-acetyltransferase (tricosanoylcarnitine), EC 2.3.1.7
   CoA + tricosanoylcarnitine <-> L-carnitine + tricosanoyl-CoA  (endoplasmic reticulum)
   Genes: CRAT

108. solute carrier (L-carnitine)
   L-carnitine [cytosol] + tetracosanoylcarnitine [endoplasmic reticulum] <-> L-carnitine [endoplasmic reticulum] + tetracosanoylcarnitine [cytosol]
   Genes: SLC22A5

109. carnitine O-acetyltransferase (tetracosanoylcarnitine), EC 2.3.1.7
   CoA + tetracosanoylcarnitine <-> L-carnitine + tetracosanoyl-CoA  (endoplasmic reticulum)
   Genes: CRAT
   MetaNetX MNXR101063

110. solute carrier ((15Z)-tetracosenoylcarnitine)
   (15Z)-tetracosenoylcarnitine [cytosol] + L-carnitine [endoplasmic reticulum] <-> (15Z)-tetracosenoylcarnitine [endoplasmic reticulum] + L-carnitine [cytosol]
   Genes: SLC22A5

111. carnitine O-acetyltransferase ((15Z)-tetracosenoyl-CoA), EC 2.3.1.7
   (15Z)-tetracosenoyl-CoA + L-carnitine <-> (15Z)-tetracosenoylcarnitine + CoA  (endoplasmic reticulum)
   Genes: CRAT

112. carnitine O-palmitoyltransferase (tetracosanoylcarnitine), EC 2.3.1.21
   CoA + tetracosanoylcarnitine <-> L-carnitine + tetracosanoyl-CoA  (cytosol)
   Genes: CPT1A or CPT1C or CPT1B
   MetaNetX MNXR101063

113. carnitine O-palmitoyltransferase ((15Z)-tetracosenoyl-CoA), EC 2.3.1.21
   (15Z)-tetracosenoyl-CoA + L-carnitine <-> (15Z)-tetracosenoylcarnitine + CoA  (cytosol)
   Genes: CPT1A or CPT1C or CPT1B

114. carnitine O-palmitoyltransferase (hexacosanoylcarnitine), EC 2.3.1.21
   CoA + hexacosanoylcarnitine <-> hexacosanoyl-CoA + L-carnitine  (cytosol)
   Genes: CPT1A or CPT1C or CPT1B
   MetaNetX MNXR100616

115. solute carrier (hexacosanoylcarnitine)
   hexacosanoylcarnitine [endoplasmic reticulum] + L-carnitine [cytosol] <-> hexacosanoylcarnitine [cytosol] + L-carnitine [endoplasmic reticulum]
   Genes: SLC22A5

116. carnitine O-acetyltransferase (hexacosanoylcarnitine), EC 2.3.1.7
   CoA + hexacosanoylcarnitine <-> hexacosanoyl-CoA + L-carnitine  (endoplasmic reticulum)
   Genes: CRAT
   MetaNetX MNXR100616

117. solute carrier (hexacosenoylcarnitine)
   hexacosenoylcarnitine [endoplasmic reticulum] + L-carnitine [cytosol] <-> hexacosenoylcarnitine [cytosol] + L-carnitine [endoplasmic reticulum]
   Genes: SLC22A5

118. carnitine O-palmitoyltransferase (hexacosenoylcarnitine), EC 2.3.1.21
   CoA + hexacosenoylcarnitine <-> hexacosenoyl-CoA + L-carnitine  (cytosol)
   Genes: CPT1A or CPT1C or CPT1B

119. carnitine O-palmitoyltransferase ((9Z,12Z,15Z,18Z,21Z)-tetracosapentaenoyl-CoA), EC 2.3.1.21
   (9Z,12Z,15Z,18Z,21Z)-tetracosapentaenoyl-CoA + L-carnitine <-> (9Z,12Z,15Z,18Z,21Z)-tetracosapentaenoylcarnitine + CoA  (cytosol)
   Genes: CPT1A or CPT1C or CPT1B
   MetaNetX MNXR104785

120. solute carrier ((9Z,12Z,15Z,18Z,21Z)-tetracosapentaenoylcarnitine)
   (9Z,12Z,15Z,18Z,21Z)-tetracosapentaenoylcarnitine [cytosol] + L-carnitine [endoplasmic reticulum] <-> (9Z,12Z,15Z,18Z,21Z)-tetracosapentaenoylcarnitine [endoplasmic reticulum] + L-carnitine [cytosol]
   Genes: SLC22A5

121. carnitine O-acetyltransferase ((9Z,12Z,15Z,18Z,21Z)-tetracosapentaenoyl-CoA), EC 2.3.1.7
   (9Z,12Z,15Z,18Z,21Z)-tetracosapentaenoyl-CoA + L-carnitine <-> (9Z,12Z,15Z,18Z,21Z)-tetracosapentaenoylcarnitine + CoA  (endoplasmic reticulum)
   Genes: CRAT
   MetaNetX MNXR104785

122. carnitine O-palmitoyltransferase ((9Z,12Z,15Z,18Z)-tetracosatetraenoyl-CoA), EC 2.3.1.21
   (9Z,12Z,15Z,18Z)-tetracosatetraenoyl-CoA + L-carnitine <-> (9Z,12Z,15Z,18Z)-tetracosatetraenoylcarnitine + CoA  (cytosol)
   Genes: CPT1A or CPT1B

123. solute carrier ((9Z,12Z,15Z,18Z)-tetracosatetraenoylcarnitine)
   (9Z,12Z,15Z,18Z)-tetracosatetraenoylcarnitine [cytosol] + L-carnitine [endoplasmic reticulum] <-> (9Z,12Z,15Z,18Z)-tetracosatetraenoylcarnitine [endoplasmic reticulum] + L-carnitine [cytosol]
   Genes: SLC22A5

124. carnitine O-acetyltransferase ((9Z,12Z,15Z,18Z)-tetracosatetraenoyl-CoA), EC 2.3.1.7
   (9Z,12Z,15Z,18Z)-tetracosatetraenoyl-CoA + L-carnitine <-> (9Z,12Z,15Z,18Z)-tetracosatetraenoylcarnitine + CoA  (endoplasmic reticulum)
   Genes: CRAT

125. carnitine O-palmitoyltransferase ((6Z,9Z,12Z,15Z,18Z)-tetracosapentaenoyl-CoA), EC 2.3.1.21
   (6Z,9Z,12Z,15Z,18Z)-tetracosapentaenoyl-CoA + L-carnitine <-> (6Z,9Z,12Z,15Z,18Z)-tetracosapentaenoylcarnitine + CoA  (cytosol)
   Genes: CPT1A or CPT1C or CPT1B
   MetaNetX MNXR104789

126. solute carrier ((6Z,9Z,12Z,15Z,18Z)-tetracosapentaenoylcarnitine)
   (6Z,9Z,12Z,15Z,18Z)-tetracosapentaenoylcarnitine [cytosol] + L-carnitine [endoplasmic reticulum] <-> (6Z,9Z,12Z,15Z,18Z)-tetracosapentaenoylcarnitine [endoplasmic reticulum] + L-carnitine [cytosol]
   Genes: SLC22A5

127. carnitine O-acetyltransferase ((6Z,9Z,12Z,15Z,18Z)-tetracosapentaenoyl-CoA), EC 2.3.1.7
   (6Z,9Z,12Z,15Z,18Z)-tetracosapentaenoyl-CoA + L-carnitine <-> (6Z,9Z,12Z,15Z,18Z)-tetracosapentaenoylcarnitine + CoA  (endoplasmic reticulum)
   Genes: CRAT
   MetaNetX MNXR104789

128. carnitine O-palmitoyltransferase, EC 2.3.1.21
   (6Z,9Z,12Z,15Z,18Z,21Z)-tetracosahexaenoyl-CoA + L-carnitine <-> (6Z,9Z,12Z,15Z,18Z,21Z)-tetracosahexaenoylcarnitine + CoA  (cytosol)
   Genes: CPT1A or CPT1C or CPT1B

129. solute carrier ((6Z,9Z,12Z,15Z,18Z,21Z)-tetracosahexaenoylcarnitine)
   (6Z,9Z,12Z,15Z,18Z,21Z)-tetracosahexaenoylcarnitine [cytosol] + L-carnitine [endoplasmic reticulum] <-> (6Z,9Z,12Z,15Z,18Z,21Z)-tetracosahexaenoylcarnitine [endoplasmic reticulum] + L-carnitine [cytosol]
   Genes: SLC22A5

130. carnitine O-acetyltransferase ((6Z,9Z,12Z,15Z,18Z,21Z)-tetracosahexaenoyl-CoA), EC 2.3.1.7
   (6Z,9Z,12Z,15Z,18Z,21Z)-tetracosahexaenoyl-CoA + L-carnitine <-> (6Z,9Z,12Z,15Z,18Z,21Z)-tetracosahexaenoylcarnitine + CoA  (endoplasmic reticulum)
   Genes: CRAT

131. carnitine O-acetyltransferase (hexacosenoylcarnitine), EC 2.3.1.7
   CoA + hexacosenoylcarnitine <-> hexacosenoyl-CoA + L-carnitine  (endoplasmic reticulum)
   Genes: CRAT

Genes: SLC22A5, CRAT, SLC25A20, CPT1A, CPT1C, CPT1B